Cardiolipin Biosynthesis CL(14:0/18:0/18:1(11Z)/20:0) (SMP0008384, PW009242)

Organism: Saccharomyces cerevisiae
Category: Metabolic

Reactions and transport
1. Hydrogen Ion + Glycerone phosphate + NADPH => NADP + Glycerol 3-phosphate
2. (2E)-Hexadecenoyl-CoA + Glycerol 3-phosphate => Coenzyme A + 1-palmitoylglycerol 3-phosphate; catalysed by Glycerol-3-phosphate O-acyltransferase (GPT2, SCT1)
3. Palmityl-CoA + 1-palmitoylglycerol 3-phosphate => Coenzyme A + PA(14:0/18:0); catalysed by oleoyl-CoA: lysophosphatidate acyltransferase (LOA1, ALE1, TGL4, SLC1, TGL5)
4. Transport: PA(14:0/18:0) [Mitochondrial Outer Membrane] => PA(14:0/18:0) [Inner Membrane]; transporter: Ups1/Mdm35p heterodimer (UPS1, MDM35)
5. Transport: PA(14:0/18:0) [Endoplasmic Reticulum] => PA(14:0/18:0) [Mitochondrial Outer Membrane]; transporter: ERMES COMPLEX (MMM1, MDM12, MDM10, MDM34)
6. Cytidine triphosphate + Hydrogen Ion + PA(14:0/18:0) => CDP-DG(14:0/18:0) + Pyrophosphate; catalysed by Phosphatidate cytidylyltransferase (CDS1, TAM41); EC 2.7.7.41
7. CDP-DG(14:0/18:0) + Glycerol 3-phosphate => Cytidine monophosphate + Hydrogen Ion + PGP(14:0/18:0); catalysed by CDP-diacylglycerol--glycerol-3-phosphate 3-phosphatidyltransferase (PGS1); EC 2.7.8.5
8. Water + PGP(14:0/18:0) => PG(14:0/18:0) + Phosphate; catalysed by Phosphatidylglycerophosphatase GEP4, mitochondrial (GEP4); EC 3.1.3.27
9. PG(14:0/18:0) + CDP-DG(18:1(11Z)/20:0) => Cytidine monophosphate + CL(14:0/18:0/18:1(11Z)/20:0) + Hydrogen Ion; catalysed by Cardiolipin synthase (CMP-forming) (CRD1); EC 2.7.8.41
10. CL(14:0/18:0/18:1(11Z)/20:0) => CL(14:0/18:0/18:1(11Z)/20:0) (the change is not specified)
11. CL(14:0/18:0/18:1(11Z)/20:0) => 1-MLCL(0:0/16:0/16:0/16:0); catalysed by lipase Cldp1 (CENPK1137D_3078)
12. 1-MLCL(0:0/16:0/16:0/16:0) => 2-MLCL(16:0/16:0/16:0/0:0)
13. 2-MLCL(16:0/16:0/16:0/0:0) => 2-MLCL(16:0/16:0/16:0/0:0) (the change is not specified)
14. 2-MLCL(16:0/16:0/16:0/0:0) => CL(14:0/18:0/18:1(11Z)/20:0); catalysed by transacylase Taz1p (CENPK1137D_1833)

Proteins
Glycerol-3-phosphate O-acyltransferase 2 (GPT2, P36148); Glycerol-3-phosphate O-acyltransferase 1 (SCT1, P32784); acyl-CoA:lyso-phospholipid acyltransferase (ALE1, Q08548); Probable 1-acyl-sn-glycerol-3-phosphate acyltransferase (SLC1, P33333); Lipase 4 (TGL4, P36165); Lysophosphatidic acid:oleoyl-CoA acyltransferase 1 (LOA1, Q06508); Lipase 5 (TGL5, Q12043); CDP-diacylglycerol--glycerol-3-phosphate 3-phosphatidyltransferase (PGS1, P25578); Phosphatidate cytidylyltransferase, mitochondrial (TAM41, P53230); Phosphatidylglycerophosphatase GEP4, mitochondrial (GEP4, P38812); Protein UPS1, mitochondrial (UPS1, Q05776); Mitochondrial distribution and morphology protein 34 (MDM34, P53083); Phosphatidate cytidylyltransferase (CDS1, P38221); Mitochondrial distribution and morphology protein 35 (MDM35, O60200); Maintenance of mitochondrial morphology protein 1 (MMM1, P41800); Mitochondrial distribution and morphology protein 10 (MDM10, P18409); Mitochondrial distribution and morphology protein 12 (MDM12, Q92328); Cardiolipin synthase (CMP-forming) (CRD1, Q07560); lipase Cldp1 (CENPK1137D_3078, N1P9W4); transacylase Taz1p (CENPK1137D_1833, N1NWI7)

Metabolites
(2E)-Hexadecenoyl-CoA; 1-MLCL(0:0/16:0/16:0/16:0); 1-palmitoylglycerol 3-phosphate; 2-MLCL(16:0/16:0/16:0/0:0); CDP-DG(14:0/18:0); CDP-DG(18:1(11Z)/20:0); CL(14:0/18:0/18:1(11Z)/20:0); Coenzyme A; Cytidine monophosphate; Cytidine triphosphate; Glycerol 3-phosphate; Glycerone phosphate; Hydrogen Ion; NADP; NADPH; PA(14:0/18:0); PG(14:0/18:0); PGP(14:0/18:0); Palmityl-CoA; Phosphate; Pyrophosphate; Water

Summary
The biosynthesis of cardiolipin (CL) begins in the endoplasmic reticulum. Glycerone phosphate interacts with an NADPH resulting in the release of NADP and glycerol 3-phosphate. Glycerol 3-phosphate reacts with glycerol-3-phosphate O-acyltransferase resulting in the release of 1-acyl-sn-glycerol 3-phosphate (lysophosphatidic acid or LysoPA). The resulting compound reacts with an acyl-CoA via lysophosphatidate acyltransferase, resulting in the release of a phosphatidic acid (PA or 1,2-diacyl-sn-glycerol 3-phosphate). Phosphatidic acid is transported to the mitochondrial outer membrane. Once in, it gets transported into the mitochondrial inner membrane. The phosphatidic acid reacts with cytidine triphosphate through a phosphatidate cytidyltransferase resulting in the release of a CDP-diacylglycerol (CDP-DG). The resulting compound reacts with a glycerol 3-phosphate through a CDP-diacylglycerol-glycerol-3-phosphate 3-phosphatidyltransferase resulting in the release of cytidine monophosphate and phosphatidylglycerophosphate (PGP). PGP reacts with phosphatidylglycerophosphatase GEP4 resulting in the release of phosphatidylglycerol (PG). PG reacts with a CDP-DG through a cardiolipin synthase resulting in the release of CL and cytidine monophosphate. Cardiolipin remodelling begins with the removal of an acyl chain to form 1-monolysocardiolipin (1-MLCL) via the lipase Cld1p. This is followed by the enzyme Taz1p transferring an acyl chain from a phospholipid (e.g. phosphatidylcholine) to reform cardiolipin.